KBase model GCF_000022145.1: Alternate Carbon Metabolism
Organism: Anaeromyxobacter dehalogenans 2CP-1
4 reactions and 5 genes.
The model file names no subsystems; reactions are grouped by the subsystem or pathway that their identifiers have in BiGG, VMH, KEGG or MetaCyc, so a group may be only a fragment of its pathway.

1. Glycolate oxidase (rxn08655_c0)
   Glycolate + Ubiquinone-8 ⇌ Glyoxalate + Ubiquinol-8  (cytosol)
   Genes: A2CP1_RS15350 and A2CP1_RS15355 and A2CP1_RS15360

2. Glycolate oxidase (rxn08656_c0)
   Glycolate + Menaquinone 8 → Glyoxalate + Menaquinol 8  (cytosol)
   Genes: A2CP1_RS15350 and A2CP1_RS15355 and A2CP1_RS15360

3. Glycolate oxidase (rxn08657_c0)
   Glycolate + 2-Demethylmenaquinone 8 → Glyoxalate + 2-Demethylmenaquinol 8  (cytosol)
   Genes: A2CP1_RS15350 and A2CP1_RS15355 and A2CP1_RS15360

4. Amylomaltase (maltohexaose) (rxn08129_c0), EC 2.4.1.25
   Maltose + Maltohexaose ⇌ D-Glucose + Maltoheptaose  (cytosol)
   Genes: A2CP1_RS01570 and A2CP1_RS16120